Organism: Homo sapiens
Category: Metabolic

## Steps
1. NADH + Dihydroxyacetone phosphate + Hydrogen Ion => NAD + Glycerol 3-phosphate; catalyst: Glycerol-3-phosphate dehydrogenase [NAD(+)], cytoplasmic (GPD1)
2. Isodocosanoyl-CoA + Glycerol 3-phosphate => Coenzyme A + LPA(i-22:0/0:0); catalyst: Glycerol-3-phosphate acyltransferase 1, mitochondrial (GPAM)
3. Heneicosanoyl-CoA + LPA(i-22:0/0:0) => Coenzyme A + PA(i-22:0/21:0); catalyst: 1-acyl-sn-glycerol-3-phosphate acyltransferase alpha (AGPAT1)
4. Water + PA(i-22:0/21:0) => DG(i-22:0/21:0/0:0) + Phosphate; catalyst: Phosphatidate phosphatase LPIN1 (LPIN1)
5. DG(i-22:0/21:0/0:0) + Tridecanoyl-CoA => TG(i-22:0/21:0/13:0) + Coenzyme A; catalyst: Diacylglycerol O-acyltransferase 1 (DGAT1)

## Linked pathways
Glycolysis via Dihydroxyacetone phosphate

## Proteins
Glycerol-3-phosphate acyltransferase 1, mitochondrial (GPAM, Q9HCL2); Glycerol-3-phosphate dehydrogenase [NAD(+)], cytoplasmic (GPD1, P21695); 1-acyl-sn-glycerol-3-phosphate acyltransferase alpha (AGPAT1, Q99943); Diacylglycerol O-acyltransferase 1 (DGAT1, O75907); Phosphatidate phosphatase LPIN1 (LPIN1, Q14693)

## Metabolites
Coenzyme A; DG(i-22:0/21:0/0:0); Dihydroxyacetone phosphate; Glycerol 3-phosphate; Heneicosanoyl-CoA; Hydrogen Ion; Isodocosanoyl-CoA; LPA(i-22:0/0:0); NAD; NADH; PA(i-22:0/21:0); Phosphate; TG(i-22:0/21:0/13:0); Tridecanoyl-CoA; Water

## Summary
A triglyceride (TG, triacylglycerol, TAG, or triacylglyceride) is an ester derived from glycerol and three fatty acids. Triglycerides are the main constituents of body fat in humans and other animals, as well as vegetable fat. They are also present in the blood to enable the bidirectional transference of adipose fat and blood glucose from the liver, and are a major component of human skin oils. (Wikipedia) De novo biosynthesis of triglycerides is also known as the phosphatidic acid pathway, and it is mainly associated with the liver and adipose tissue. All membrane-localized enzymes are coloured dark green in the image. First, dihydroxyacetone phosphate (or glycerone phosphate) from glycolysis is used by the cytosolic enzyme glycerol-3-phosphate dehydrogenase [NAD(+)] to synthesize sn-glycerol 3-phosphate. Second, the mitochondrial outer membrane enzyme glycerol-3-phosphate acyltransferase esterifies an acyl-group to the sn-1 position of sn-glycerol 3-phosphate to form 1-acyl-sn-glycerol 3-phosphate (lysophosphatidic acid or LPA). The next three steps are localized to the endoplasmic reticulum membrane. The enzyme 1-acyl-sn-glycerol-3-phosphate acyltransferase converts LPA into phosphatidic acid (1,2-diacyl-sn-glycerol 3-phosphate) by esterifying an acyl-group to the sn-2 position of the glycerol backbone. Next, magnesium-dependent phosphatidate phosphatase catalyzes the conversion of phosphatidic acid into diacylglycerol. Last, the enzyme diacylglycerol O-acyltransferase synthesizes triacylglycerol from diacylglycerol and a fatty acyl-CoA.

## References
PMID 18238778, PMID 21873652, PMID 16214399, PMID 8944226, PMID 24549054, PMID 7772607, PMID 14702039, PMID 17974005

Pathway: De Novo Triacylglycerol Biosynthesis TG(i-22:0/21:0/13:0) (SMP0041871, PW042775)